Naphthalene degradation in Acinetobacter calcoaceticus subsp anitratus XM1570
Subsystem of AGORA2 Acinetobacter calcoaceticus subsp anitratus XM1570, a genome-scale metabolic model of Acinetobacter calcoaceticus subsp anitratus XM1570, version 2.01. It holds 5 reactions and 4 genes.

1. salicylate,NADH:oxygen oxidoreductase, EC 1.14.13.1
   4-Hydroxymethylsalicylate + 2 H+ + NADH + O2 → 4-Hydroxymethylcatechol + CO2 + H2O + NAD+  (cytosol)
   Genes: B855_RS13545
   MetaNetX MNXR74932

2. salicylate,NADH:oxygen oxidoreductase, EC 1.14.13.1
   2 H+ + m-Cresotic acid + NADH + O2 → 4-Methylcatechol + CO2 + H2O + NAD+  (cytosol)
   Genes: B855_RS13545
   MetaNetX MNXR60327

3. Spore photoproduct lyase (EC 4.1.99.-)
   2-Methylnaphthalene + Fumarate → Naphthyl-2-methyl-succinic acid  (cytosol)
   Genes: WP_017481316.1 or WP_002119278.1
   MetaNetX MNXR74911

4. Acetyl-CoA:acetoacetyl-CoA transferase, alpha subunit (EC 2.8.3.8), EC 2.8.3.-
   Naphthyl-2-methyl-succinic acid + Succinyl-CoA ⇌ Naphthyl-2-methyl-succinyl-CoA + Succinate  (cytosol)
   Genes: B855_RS06515 and unknown gene
   MetaNetX MNXR74912

5. salicylate,NADH:oxygen oxidoreductase, EC 1.14.13.1
   3-Methylsalicylate + 2 H+ + NADH + O2 → 3-Methylcatechol + CO2 + H2O + NAD+  (cytosol)
   Genes: B855_RS13545
   MetaNetX MNXR60320